Terpenoid backbone biosynthesis in Campylobacter jejuni jejuni M1
Subsystem of AGORA 1.03 Campylobacter jejuni jejuni M1, a genome-scale metabolic model of Campylobacter jejuni jejuni M1. It holds 15 reactions and 9 genes.

1. 1-deoxy-D-xylulose 5-phosphate synthase, EC 2.2.1.7
   Glyceraldehyde 3-phosphate + proton + pyruvate → carbon dioxide + 1-deoxy-D-xylulose 5-phosphate  (cytosol)
   Genes: 645464.7.peg.302

2. 1-deoxy-D-xylulose reductoisomerase, reversible
   1-deoxy-D-xylulose 5-phosphate + proton + Nicotinamide adenine dinucleotide phosphate - reduced ⇌ 2-C-methyl-D-erythritol 4-phosphate + Nicotinamide adenine dinucleotide phosphate  (cytosol)
   Genes: 645464.7.peg.1286

3. 2-C-methyl-D-erythritol 4-phosphate cytidylyltransferase, EC 2.7.7.60
   2-C-methyl-D-erythritol 4-phosphate + CTP + proton → 4-(cytidine 5-diphospho)-2-C-methyl-D-erythritol + Diphosphate  (cytosol)
   Genes: 645464.7.peg.1531

4. 4-(cytidine 5-diphospho)-2-C-methyl-D-erythritol kinase, EC 2.7.1.148
   4-(cytidine 5-diphospho)-2-C-methyl-D-erythritol + ATP → 2-phospho-4-(cytidine 5-diphospho)-2-C-methyl-D-erythritol + ADP + proton  (cytosol)
   Genes: 645464.7.peg.1067

5. 2-C-methyl-D-erythritol 2,4-cyclodiphosphate synthase, EC 4.6.1.12
   2-phospho-4-(cytidine 5-diphospho)-2-C-methyl-D-erythritol → 2-C-methyl-D-erythritol 2,4-cyclodiphosphate + CMP  (cytosol)
   Genes: 645464.7.peg.1531

6. 2C-methyl-D-erythritol 2,4 cyclodiphosphate dehydratase
   2-C-methyl-D-erythritol 2,4-cyclodiphosphate + Nicotinamide adenine dinucleotide - reduced → 1-hydroxy-2-methyl-2-(E)-butenyl 4-diphosphate + Water + Nicotinamide adenine dinucleotide  (cytosol)
   Genes: 645464.7.peg.666

7. 1-hydroxy-2-methyl-2-(E)-butenyl 4-diphosphate reductase (dmpp), EC 1.17.1.2
   1-hydroxy-2-methyl-2-(E)-butenyl 4-diphosphate + proton + Nicotinamide adenine dinucleotide - reduced → Dimethylallyl diphosphate + Water + Nicotinamide adenine dinucleotide  (cytosol)
   Genes: 645464.7.peg.852

8. 4-hydroxy-3-methylbut-2-enyl diphosphate reductase (NADP), reversible
   1-hydroxy-2-methyl-2-(E)-butenyl 4-diphosphate + proton + Nicotinamide adenine dinucleotide phosphate - reduced ⇌ Dimethylallyl diphosphate + Water + Nicotinamide adenine dinucleotide phosphate  (cytosol)
   Genes: 645464.7.peg.852

9. 1-hydroxy-2-methyl-2-(E)-butenyl 4-diphosphate reductase (ipdp), EC 1.17.1.2
   1-hydroxy-2-methyl-2-(E)-butenyl 4-diphosphate + proton + Nicotinamide adenine dinucleotide - reduced → Water + Isopentenyl diphosphate + Nicotinamide adenine dinucleotide  (cytosol)
   Genes: 645464.7.peg.852

10. geranylgeranyltranstransferase, EC 2.5.1.81
   2-trans,6-trans,10-trans-geranylgeranyl diphosphate(3-) + Isopentenyl diphosphate → all-trans-Pentaprenyl diphosphate + Diphosphate  (cytosol)
   Genes: 645464.7.peg.1569 or 645464.7.peg.509

11. trans-pentaprenyltranstransferase, EC 2.5.1.-
   Isopentenyl diphosphate + all-trans-Pentaprenyl diphosphate → all-trans-Hexaprenyl diphosphate + Diphosphate  (cytosol)
   Genes: 645464.7.peg.1569 or 645464.7.peg.509

12. trans-hexaprenyltranstransferase, EC 2.5.1.-
   all-trans-Hexaprenyl diphosphate + Isopentenyl diphosphate → all-trans-Heptaprenyl diphosphate + Diphosphate  (cytosol)
   Genes: 645464.7.peg.1569 or 645464.7.peg.509

13. all-trans-Heptaprenyltransferase
   all-trans-Heptaprenyl diphosphate + Isopentenyl diphosphate → all-trans-Octaprenyl diphosphate + Diphosphate  (cytosol)
   Genes: 645464.7.peg.1569 or 645464.7.peg.509

14. di-trans,poly-cis-Decaprenyl-diphosphate:isopentenyl-diphosphate
   7 Isopentenyl diphosphate + trans,trans,cis-Geranylgeranyl diphosphate → 7 Diphosphate + Undecaprenyl diphosphate  (cytosol)
   Genes: 645464.7.peg.790

15. isopentenyl-diphosphateNAD(P)+ oxidoreductase
   1-hydroxy-2-methyl-2-(E)-butenyl 4-diphosphate + proton + Nicotinamide adenine dinucleotide phosphate - reduced → Water + Isopentenyl diphosphate + Nicotinamide adenine dinucleotide phosphate  (cytosol)
   Genes: 645464.7.peg.852